One subsystem of Post-synaptic neuron GSMM (SchroederLabWSU/ecMMU1868-TPS), a genome-scale metabolic model of Mus musculus: 2837 reactions and 84 genes (part 9 of 19).

1360. Fatty Acid Beta Oxidation (C18:1->C18:1Oh), Mitochondrial
   FAD [mitochondrion] + H2O [mitochondrion] + Octadecenoyl Coenzyme A [mitochondrion] + 0.00336015 prot_B1AR28 [cytoplasm] + 0.00405221 prot_Q8BMS1 [cytoplasm] → 3-Hydroxyoctadecenoyl Coenzyme A [mitochondrion] + FADH2 [mitochondrion]
   Genes: Acadvl and Hadha

1361. Beta Oxidation Fatty Acid
   5 CoA [mitochondrion] + 4 FAD [mitochondrion] + 5 H2O [mitochondrion] + 5 NAD+ [mitochondrion] + 11-Octadecenoyl Coenzyme A [mitochondrion] + 516.832 prot_Q07417 [cytoplasm] → 5 Acetyl Coenzyme A [mitochondrion] + 4 FADH2 [mitochondrion] + 5 H+ [mitochondrion] + 5 NADH [mitochondrion] + Octanoyl Coenzyme A (N-C8:0 Coenzyme A) [mitochondrion]
   Genes: Acads

1362. Beta Oxidation Fatty Acid
   5 CoA [mitochondrion] + 4 FAD [mitochondrion] + 5 H2O [mitochondrion] + 5 NAD+ [mitochondrion] + 11-Octadecenoyl Coenzyme A [mitochondrion] + 47.3706 prot_Q8BJT5 [cytoplasm] → 5 Acetyl Coenzyme A [mitochondrion] + 4 FADH2 [mitochondrion] + 5 H+ [mitochondrion] + 5 NADH [mitochondrion] + Octanoyl Coenzyme A (N-C8:0 Coenzyme A) [mitochondrion]
   Genes: Acadm

1363. Fatty Acid Beta Oxidation (C18:1->C16:1), Mitochondrial
   CoA [mitochondrion] + FAD [mitochondrion] + H2O [mitochondrion] + NAD+ [mitochondrion] + 11-Octadecenoyl Coenzyme A [mitochondrion] + 0.000219595 prot_A0A0G2JER1 [cytoplasm] + 0.00336015 prot_B1AR28 [cytoplasm] + 0.00405221 prot_Q8BMS1 [cytoplasm] → Acetyl Coenzyme A [mitochondrion] + FADH2 [mitochondrion] + H+ [mitochondrion] + Palmitoleyl Coenzyme A [mitochondrion] + NADH [mitochondrion]
   Genes: Acadvl and Hadha and Hadhb

1364. Beta oxidation  fatty acid
   4 CoA [mitochondrion] + 3 FAD [mitochondrion] + 4 H2O [mitochondrion] + Palmitoleyl Coenzyme A [mitochondrion] + 4 NAD+ [mitochondrion] + 516.832 prot_Q07417 [cytoplasm] → 4 Acetyl Coenzyme A [mitochondrion] + 3 FADH2 [mitochondrion] + 4 H+ [mitochondrion] + 4 NADH [mitochondrion] + Octanoyl Coenzyme A (N-C8:0 Coenzyme A) [mitochondrion]
   Genes: Acads

1365. Beta oxidation  fatty acid
   4 CoA [mitochondrion] + 3 FAD [mitochondrion] + 4 H2O [mitochondrion] + Palmitoleyl Coenzyme A [mitochondrion] + 4 NAD+ [mitochondrion] + 47.3706 prot_Q8BJT5 [cytoplasm] → 4 Acetyl Coenzyme A [mitochondrion] + 3 FADH2 [mitochondrion] + 4 H+ [mitochondrion] + 4 NADH [mitochondrion] + Octanoyl Coenzyme A (N-C8:0 Coenzyme A) [mitochondrion]
   Genes: Acadm

1366. Fatty Acid Beta Oxidation (C16:1->C14:1), Mitochondrial
   CoA [mitochondrion] + FAD [mitochondrion] + H2O [mitochondrion] + Palmitoleyl Coenzyme A [mitochondrion] + NAD+ [mitochondrion] + 0.000219595 prot_A0A0G2JER1 [cytoplasm] + 0.00336015 prot_B1AR28 [cytoplasm] + 0.00405221 prot_Q8BMS1 [cytoplasm] → Acetyl Coenzyme A [mitochondrion] + FADH2 [mitochondrion] + H+ [mitochondrion] + NADH [mitochondrion] + 7-Tetradecenoyl Coenzyme A [mitochondrion]
   Genes: Acadvl and Hadha and Hadhb

1367. Fatty Acid Beta Oxidation (C14:1->C12:1), Mitochondrial
   CoA [mitochondrion] + FAD [mitochondrion] + H2O [mitochondrion] + NAD+ [mitochondrion] + 0.000219595 prot_A0A0G2JER1 [cytoplasm] + 0.00336015 prot_B1AR28 [cytoplasm] + 0.00405221 prot_Q8BMS1 [cytoplasm] + 7-Tetradecenoyl Coenzyme A [mitochondrion] → Acetyl Coenzyme A [mitochondrion] + 5-Dodecenoyl Coenzyme A [mitochondrion] + FADH2 [mitochondrion] + H+ [mitochondrion] + NADH [mitochondrion]
   Genes: Acadvl and Hadha and Hadhb

1368. Fatty Acid Beta Oxidation (C12:1->C10:1), Mitochondrial
   CoA [mitochondrion] + 5-Dodecenoyl Coenzyme A [mitochondrion] + FAD [mitochondrion] + H2O [mitochondrion] + NAD+ [mitochondrion] + 0.00205032 prot_Q3UKH3 [cytoplasm] + 0.00168931 prot_Q61425 [cytoplasm] + 0.00154275 prot_Q8BH95 [cytoplasm] + 0.000954601 prot_Q8BJT5 [cytoplasm] → Acetyl Coenzyme A [mitochondrion] + 3-Decenoyl Coenzyme A [mitochondrion] + FADH2 [mitochondrion] + H+ [mitochondrion] + NADH [mitochondrion]
   Genes: Acadm and Echs1 and Hadh and Acaa2

1369. Dodecenoyl Coenzyme A Isomerase (reversible)
   3-Decenoyl Coenzyme A [mitochondrion] + 0.014322 prot_A0A3Q4EC00 [cytoplasm] → Trans-Dec-2-Enoyl Coenzyme A [mitochondrion]
   Genes: Eci1

1370. Dodecenoyl Coenzyme A Isomerase
   Trans-Dec-2-Enoyl Coenzyme A [mitochondrion] + 0.014322 prot_A0A3Q4EC00 [cytoplasm] → 3-Decenoyl Coenzyme A [mitochondrion]
   Genes: Eci1

1371. Dodecenoyl Coenzyme A Isomerase (reversible)
   3-Decenoyl Coenzyme A [mitochondrion] + 0.0214918 prot_Q3TCD4 [cytoplasm] → Trans-Dec-2-Enoyl Coenzyme A [mitochondrion]
   Genes: Eci2

1372. Dodecenoyl Coenzyme A Isomerase
   Trans-Dec-2-Enoyl Coenzyme A [mitochondrion] + 0.0214918 prot_Q3TCD4 [cytoplasm] → 3-Decenoyl Coenzyme A [mitochondrion]
   Genes: Eci2

1373. Dodecenoyl Coenzyme A Isomerase (reversible)
   3-Decenoyl Coenzyme A [mitochondrion] + 0.0164871 prot_Q9R0Z4 [cytoplasm] → Trans-Dec-2-Enoyl Coenzyme A [mitochondrion]
   Genes: Ehhadh

1374. Dodecenoyl Coenzyme A Isomerase
   Trans-Dec-2-Enoyl Coenzyme A [mitochondrion] + 0.0164871 prot_Q9R0Z4 [cytoplasm] → 3-Decenoyl Coenzyme A [mitochondrion]
   Genes: Ehhadh

1375. Fatty Acid Beta Oxidation (C14:1->C14:1Oh), Mitochondrial
   FAD [mitochondrion] + H2O [mitochondrion] + 0.00336015 prot_B1AR28 [cytoplasm] + 0.00405221 prot_Q8BMS1 [cytoplasm] + 7-Tetradecenoyl Coenzyme A [mitochondrion] → 3-Hydroxy Tetradecenoyl-7 Coenzyme A [mitochondrion] + FADH2 [mitochondrion]
   Genes: Acadvl and Hadha

1376. Production of 3-Hydroxyhexadecenoylcoa
   FAD [mitochondrion] + H2O [mitochondrion] + Palmitoleyl Coenzyme A [mitochondrion] + 0.00336015 prot_B1AR28 [cytoplasm] + 0.00405221 prot_Q8BMS1 [cytoplasm] → 3-Hydroxyhexadecenoyl Coenzyme A [mitochondrion] + FADH2 [mitochondrion]
   Genes: Acadvl and Hadha

1377. Beta oxidation of fatty acid
   5 CoA [mitochondrion] + 5 H2O [mitochondrion] + Gamma-Linolenoyl Coenzyme A [mitochondrion] + 5 NAD+ [mitochondrion] + 2 Oxygen [mitochondrion] + 47.3706 prot_Q8BJT5 [cytoplasm] → 5 Acetyl Coenzyme A [mitochondrion] + 2 Hydrogen Peroxide [mitochondrion] + 5 H+ [mitochondrion] + 5 NADH [mitochondrion] + Octanoyl Coenzyme A (N-C8:0 Coenzyme A) [mitochondrion]
   Genes: Acadm

1378. Beta oxidation of fatty acid
   5 CoA [mitochondrion] + 5 H2O [mitochondrion] + Gamma-Linolenoyl Coenzyme A [mitochondrion] + 5 NAD+ [mitochondrion] + 2 Oxygen [mitochondrion] + 516.832 prot_Q07417 [cytoplasm] → 5 Acetyl Coenzyme A [mitochondrion] + 2 Hydrogen Peroxide [mitochondrion] + 5 H+ [mitochondrion] + 5 NADH [mitochondrion] + Octanoyl Coenzyme A (N-C8:0 Coenzyme A) [mitochondrion]
   Genes: Acads

1379. Fatty Acid Beta Oxidation (C18:3->C16:3), Mitochondrial
   CoA [mitochondrion] + FAD [mitochondrion] + H2O [mitochondrion] + Gamma-Linolenoyl Coenzyme A [mitochondrion] + NAD+ [mitochondrion] + 0.000219595 prot_A0A0G2JER1 [cytoplasm] + 0.00336015 prot_B1AR28 [cytoplasm] + 0.00405221 prot_Q8BMS1 [cytoplasm] → 4,7,10-Hexadecatrienoyl Coenzyme A [mitochondrion] + Acetyl Coenzyme A [mitochondrion] + FADH2 [mitochondrion] + H+ [mitochondrion] + NADH [mitochondrion]
   Genes: Acadvl and Hadha and Hadhb

1380. Fatty Acid Beta Oxidation (C16:3->C16:4), Mitochondrial
   4,7,10-Hexadecatrienoyl Coenzyme A [mitochondrion] + FAD [mitochondrion] + 101.989 prot_B1AR28 [cytoplasm] → FADH2 [mitochondrion] + 2,4,7,10-Hexadecatetraenoyl Coenzyme A [mitochondrion]
   Genes: Acadvl

1381. Fatty Acid Beta Oxidation (C16:4->C16:3), Mitochondrial
   H+ [mitochondrion] + 2,4,7,10-Hexadecatetraenoyl Coenzyme A [mitochondrion] + NADPH [mitochondrion] + 3.09874 prot_Q4FJK0 [cytoplasm] → 3,7,10-Hexadecatrienoyl Coenzyme A [mitochondrion] + NADP+ [mitochondrion]
   Genes: Decr1

1382. Isomerization (C16:3), Mitochondrial
   3,7,10-Hexadecatrienoyl Coenzyme A [mitochondrion] + 0.014322 prot_A0A3Q4EC00 [cytoplasm] → 2,7,10-Hexadecatrienoyl Coenzyme A [mitochondrion]
   Genes: Eci1

1383. Fatty Acid Beta Oxidation (C16:3->C14:2), Mitochondrial
   2,7,10-Hexadecatrienoyl Coenzyme A [mitochondrion] + CoA [mitochondrion] + H2O [mitochondrion] + NAD+ [mitochondrion] + 0.000219595 prot_A0A0G2JER1 [cytoplasm] + 0.00405221 prot_Q8BMS1 [cytoplasm] → Acetyl Coenzyme A [mitochondrion] + H+ [mitochondrion] + NADH [mitochondrion] + 5,8-Tetradecadienoyl Coenzyme A [mitochondrion]
   Genes: Hadha and Hadhb

1384. Fatty Acid Beta Oxidation (C14:2->C12:2), Mitochondrial
   CoA [mitochondrion] + FAD [mitochondrion] + H2O [mitochondrion] + NAD+ [mitochondrion] + 0.000219595 prot_A0A0G2JER1 [cytoplasm] + 0.00336015 prot_B1AR28 [cytoplasm] + 0.00405221 prot_Q8BMS1 [cytoplasm] + 5,8-Tetradecadienoyl Coenzyme A [mitochondrion] → 3,6-Dodecadienoyl Coenzyme A [mitochondrion] + Acetyl Coenzyme A [mitochondrion] + FADH2 [mitochondrion] + H+ [mitochondrion] + NADH [mitochondrion]
   Genes: Acadvl and Hadha and Hadhb

1385. Isomerization (C12:2), Mitochondrial
   3,6-Dodecadienoyl Coenzyme A [mitochondrion] + 0.014322 prot_A0A3Q4EC00 [cytoplasm] → 2,6-Dodecadienoyl Coenzyme A [mitochondrion]
   Genes: Eci1

1386. Fatty Acid Beta Oxidation (C12:2->C10:1), Mitochondrial
   2,6-Dodecadienoyl Coenzyme A [mitochondrion] + CoA [mitochondrion] + H2O [mitochondrion] + NAD+ [mitochondrion] + 0.00205032 prot_Q3UKH3 [cytoplasm] + 0.00168931 prot_Q61425 [cytoplasm] + 0.00154275 prot_Q8BH95 [cytoplasm] → Acetyl Coenzyme A [mitochondrion] + 4-Decenoyl Coenzyme A [mitochondrion] + H+ [mitochondrion] + NADH [mitochondrion]
   Genes: Echs1 and Hadh and Acaa2

1387. Fatty Acid Beta Oxidation (C10:1->C10:2), Mitochondrial
   4-Decenoyl Coenzyme A [mitochondrion] + FAD [mitochondrion] + 5.60607 prot_A2A848 [cytoplasm] → 2,4-Decadienoyl Coenzyme A [mitochondrion] + FADH2 [mitochondrion]
   Genes: Acox1

1388. Reduction (C10:2->C10:1), Mitochondrial
   2,4-Decadienoyl Coenzyme A [mitochondrion] + H+ [mitochondrion] + NADPH [mitochondrion] + 3.09874 prot_Q4FJK0 [cytoplasm] → 3-Decenoyl Coenzyme A [mitochondrion] + NADP+ [mitochondrion]
   Genes: Decr1

1389. 2, 4-Dienoyl Coenzyme A Reductase (NADPH)
   2,4-Decadienoyl Coenzyme A [mitochondrion] + H+ [mitochondrion] + NADH [mitochondrion] + 40.2378 prot_Q4FJK0 [cytoplasm] → 3-Decenoyl Coenzyme A [mitochondrion] + NAD+ [mitochondrion]
   Genes: Decr1

1390. 2, 4-Dienoyl Coenzyme A Reductase (NADPH)
   2,4-Decadienoyl Coenzyme A [mitochondrion] + H+ [mitochondrion] + NADH [mitochondrion] + 9.43556 prot_A0A494B906 [cytoplasm] → 3-Decenoyl Coenzyme A [mitochondrion] + NAD+ [mitochondrion]
   Genes: Decr2

1391. Fatty Acid Beta Oxidation (C10:1->C10:2), Mitochondrial
   4-Decenoyl Coenzyme A [mitochondrion] + FAD [mitochondrion] + 1.559 prot_Q8BJT5 [cytoplasm] → 2,4-Decadienoyl Coenzyme A [mitochondrion] + FADH2 [mitochondrion]
   Genes: Acadm

1392. Acyl Coenzyme A Oxidase
   4-Decenoyl Coenzyme A [mitochondrion] + Oxygen [mitochondrion] + 5.60607 prot_A2A848 [cytoplasm] → 2,4-Decadienoyl Coenzyme A [mitochondrion] + Hydrogen Peroxide [mitochondrion]
   Genes: Acox1

1393. Transport into the mitochondria (carnitine) (reversible)
   Gamma-Linolenoylcarnitine [mitochondrion] + 0.984743 prot_Q7TPW6 [cytoplasm] → Gamma-Linolenoylcarnitine [cytoplasm]
   Genes: Slc25a20

1394. Transport into the mitochondria (carnitine)
   Gamma-Linolenoylcarnitine [cytoplasm] + 0.984743 prot_Q7TPW6 [cytoplasm] → Gamma-Linolenoylcarnitine [mitochondrion]
   Genes: Slc25a20

1395. Beta oxidation of fatty acid
   5 CoA [mitochondrion] + 2 FAD [mitochondrion] + 5 H2O [mitochondrion] + Alpha-Linolenoyl Coenzyme A [mitochondrion] + 5 NAD+ [mitochondrion] + 47.3706 prot_Q8BJT5 [cytoplasm] → 5 Acetyl Coenzyme A [mitochondrion] + 2 FADH2 [mitochondrion] + 5 H+ [mitochondrion] + 5 NADH [mitochondrion] + Octanoyl Coenzyme A (N-C8:0 Coenzyme A) [mitochondrion]
   Genes: Acadm

1396. Beta oxidation of fatty acid
   5 CoA [mitochondrion] + 2 FAD [mitochondrion] + 5 H2O [mitochondrion] + Alpha-Linolenoyl Coenzyme A [mitochondrion] + 5 NAD+ [mitochondrion] + 516.832 prot_Q07417 [cytoplasm] → 5 Acetyl Coenzyme A [mitochondrion] + 2 FADH2 [mitochondrion] + 5 H+ [mitochondrion] + 5 NADH [mitochondrion] + Octanoyl Coenzyme A (N-C8:0 Coenzyme A) [mitochondrion]
   Genes: Acads

1397. Fatty Acid Beta Oxidation (C18:3->C16:3), Mitochondrial
   CoA [mitochondrion] + FAD [mitochondrion] + H2O [mitochondrion] + Alpha-Linolenoyl Coenzyme A [mitochondrion] + NAD+ [mitochondrion] + 0.000219595 prot_A0A0G2JER1 [cytoplasm] + 0.00336015 prot_B1AR28 [cytoplasm] + 0.00405221 prot_Q8BMS1 [cytoplasm] → Acetyl Coenzyme A [mitochondrion] + FADH2 [mitochondrion] + H+ [mitochondrion] + 7,10,13-Hexadecatrienoyl Coenzyme A [mitochondrion] + NADH [mitochondrion]
   Genes: Acadvl and Hadha and Hadhb

1398. Fatty Acid Beta Oxidation (C16:3->C14:3), Mitochondrial
   CoA [mitochondrion] + FAD [mitochondrion] + H2O [mitochondrion] + 7,10,13-Hexadecatrienoyl Coenzyme A [mitochondrion] + NAD+ [mitochondrion] + 0.000219595 prot_A0A0G2JER1 [cytoplasm] + 0.00336015 prot_B1AR28 [cytoplasm] + 0.00405221 prot_Q8BMS1 [cytoplasm] → 5,8,11-Tetradecatrienoyl Coenzyme A [mitochondrion] + Acetyl Coenzyme A [mitochondrion] + FADH2 [mitochondrion] + H+ [mitochondrion] + NADH [mitochondrion]
   Genes: Acadvl and Hadha and Hadhb

1399. Hydrolysis of 7, 10, 13-Hexadecatrienoylcoa to 7, 10, 13-Hexadecatrienoic Acid
   H2O [mitochondrion] + 7,10,13-Hexadecatrienoyl Coenzyme A [mitochondrion] + 0.154952 prot_Q6P2K2 [cytoplasm] → CoA [mitochondrion] + H+ [mitochondrion] + (Z,Z,Z)-7,10,13-Hexadecatrienoic Acid [mitochondrion]
   Genes: Acot2

1400. Hydrolysis of 7, 10, 13-Hexadecatrienoylcoa to 7, 10, 13-Hexadecatrienoic Acid
   H2O [mitochondrion] + 7,10,13-Hexadecatrienoyl Coenzyme A [mitochondrion] + 0.0101073 prot_G8DXH6 [cytoplasm] → CoA [mitochondrion] + H+ [mitochondrion] + (Z,Z,Z)-7,10,13-Hexadecatrienoic Acid [mitochondrion]
   Genes: Acot7

1401. Hydrolysis of 7, 10, 13-Hexadecatrienoylcoa to 7, 10, 13-Hexadecatrienoic Acid
   H2O [mitochondrion] + 7,10,13-Hexadecatrienoyl Coenzyme A [mitochondrion] + 0.0369985 prot_G3UXJ8 [cytoplasm] → CoA [mitochondrion] + H+ [mitochondrion] + (Z,Z,Z)-7,10,13-Hexadecatrienoic Acid [mitochondrion]
   Genes: Acot8

1402. Hydrolysis of 7, 10, 13-Hexadecatrienoylcoa to 7, 10, 13-Hexadecatrienoic Acid
   H2O [mitochondrion] + 7,10,13-Hexadecatrienoyl Coenzyme A [mitochondrion] + 0.047393 prot_Q4VA32 [cytoplasm] → CoA [mitochondrion] + H+ [mitochondrion] + (Z,Z,Z)-7,10,13-Hexadecatrienoic Acid [mitochondrion]
   Genes: Acot13

1403. Enoyl Coenzyme A Hydratase
   8 CoA [mitochondrion] + 5 FAD [mitochondrion] + 8 H2O [mitochondrion] + Alpha-Linolenoyl Coenzyme A [mitochondrion] + 8 NAD+ [mitochondrion] + 0.0135787 prot_Q8VCH0 [cytoplasm] → 9 Acetyl Coenzyme A [mitochondrion] + 5 FADH2 [mitochondrion] + 8 H+ [mitochondrion] + 8 NADH [mitochondrion]
   Genes: Acaa1b

1404. Enoyl Coenzyme A Hydratase
   8 CoA [mitochondrion] + 5 FAD [mitochondrion] + 8 H2O [mitochondrion] + Alpha-Linolenoyl Coenzyme A [mitochondrion] + 8 NAD+ [mitochondrion] + 1.53423 prot_Q3UKH3 [cytoplasm] → 9 Acetyl Coenzyme A [mitochondrion] + 5 FADH2 [mitochondrion] + 8 H+ [mitochondrion] + 8 NADH [mitochondrion]
   Genes: Acaa2

1405. Enoyl Coenzyme A Hydratase
   8 CoA [mitochondrion] + 5 FAD [mitochondrion] + 8 H2O [mitochondrion] + Alpha-Linolenoyl Coenzyme A [mitochondrion] + 8 NAD+ [mitochondrion] + 0.124808 prot_Q8BTY0 [cytoplasm] → 9 Acetyl Coenzyme A [mitochondrion] + 5 FADH2 [mitochondrion] + 8 H+ [mitochondrion] + 8 NADH [mitochondrion]
   Genes: Acad9

1406. Enoyl Coenzyme A Hydratase
   8 CoA [mitochondrion] + 5 FAD [mitochondrion] + 8 H2O [mitochondrion] + Alpha-Linolenoyl Coenzyme A [mitochondrion] + 8 NAD+ [mitochondrion] + 1.87659 prot_A2AFQ2 [cytoplasm] → 9 Acetyl Coenzyme A [mitochondrion] + 5 FADH2 [mitochondrion] + 8 H+ [mitochondrion] + 8 NADH [mitochondrion]
   Genes: Hsd17b10

1407. Enoyl Coenzyme A Hydratase
   8 CoA [mitochondrion] + 5 FAD [mitochondrion] + 8 H2O [mitochondrion] + Alpha-Linolenoyl Coenzyme A [mitochondrion] + 8 NAD+ [mitochondrion] + 1.82078 prot_B1AR28 [cytoplasm] → 9 Acetyl Coenzyme A [mitochondrion] + 5 FADH2 [mitochondrion] + 8 H+ [mitochondrion] + 8 NADH [mitochondrion]
   Genes: Acadvl

1408. Enoyl Coenzyme A Hydratase
   8 CoA [mitochondrion] + 5 FAD [mitochondrion] + 8 H2O [mitochondrion] + Alpha-Linolenoyl Coenzyme A [mitochondrion] + 8 NAD+ [mitochondrion] + 0.00405221 prot_Q8BMS1 [cytoplasm] → 9 Acetyl Coenzyme A [mitochondrion] + 5 FADH2 [mitochondrion] + 8 H+ [mitochondrion] + 8 NADH [mitochondrion]
   Genes: Hadha

1409. Enoyl Coenzyme A Hydratase
   8 CoA [mitochondrion] + 5 FAD [mitochondrion] + 8 H2O [mitochondrion] + Alpha-Linolenoyl Coenzyme A [mitochondrion] + 8 NAD+ [mitochondrion] + 71.26 prot_A0A0R4J083 [cytoplasm] → 9 Acetyl Coenzyme A [mitochondrion] + 5 FADH2 [mitochondrion] + 8 H+ [mitochondrion] + 8 NADH [mitochondrion]
   Genes: Acadl

1410. Enoyl Coenzyme A Hydratase
   8 CoA [mitochondrion] + 5 FAD [mitochondrion] + 8 H2O [mitochondrion] + Alpha-Linolenoyl Coenzyme A [mitochondrion] + 8 NAD+ [mitochondrion] + 47.3706 prot_Q8BJT5 [cytoplasm] → 9 Acetyl Coenzyme A [mitochondrion] + 5 FADH2 [mitochondrion] + 8 H+ [mitochondrion] + 8 NADH [mitochondrion]
   Genes: Acadm

1411. Enoyl Coenzyme A Hydratase
   8 CoA [mitochondrion] + 5 FAD [mitochondrion] + 8 H2O [mitochondrion] + Alpha-Linolenoyl Coenzyme A [mitochondrion] + 8 NAD+ [mitochondrion] + 0.00154275 prot_Q8BH95 [cytoplasm] → 9 Acetyl Coenzyme A [mitochondrion] + 5 FADH2 [mitochondrion] + 8 H+ [mitochondrion] + 8 NADH [mitochondrion]
   Genes: Echs1

1412. Enoyl Coenzyme A Hydratase
   8 CoA [mitochondrion] + 5 FAD [mitochondrion] + 8 H2O [mitochondrion] + Alpha-Linolenoyl Coenzyme A [mitochondrion] + 8 NAD+ [mitochondrion] + 0.54371 prot_A0A0G2JER1 [cytoplasm] → 9 Acetyl Coenzyme A [mitochondrion] + 5 FADH2 [mitochondrion] + 8 H+ [mitochondrion] + 8 NADH [mitochondrion]
   Genes: Hadhb

1413. Enoyl Coenzyme A Hydratase
   8 CoA [mitochondrion] + 5 FAD [mitochondrion] + 8 H2O [mitochondrion] + Alpha-Linolenoyl Coenzyme A [mitochondrion] + 8 NAD+ [mitochondrion] + 0.00526876 prot_Q61425 [cytoplasm] → 9 Acetyl Coenzyme A [mitochondrion] + 5 FADH2 [mitochondrion] + 8 H+ [mitochondrion] + 8 NADH [mitochondrion]
   Genes: Hadh

1414. Transport into the mitochondria (carnitine) (reversible)
   Alpha-Linolenyl Carnitine [mitochondrion] + 0.984743 prot_Q7TPW6 [cytoplasm] → Alpha-Linolenyl Carnitine [cytoplasm]
   Genes: Slc25a20

1415. Transport into the mitochondria (carnitine)
   Alpha-Linolenyl Carnitine [cytoplasm] + 0.984743 prot_Q7TPW6 [cytoplasm] → Alpha-Linolenyl Carnitine [mitochondrion]
   Genes: Slc25a20

1416. Beta oxidation of fatty acid
   5 CoA [mitochondrion] + 3 FAD [mitochondrion] + 5 H2O [mitochondrion] + Linoleic Coenzyme A [mitochondrion] + 5 NAD+ [mitochondrion] + 47.3706 prot_Q8BJT5 [cytoplasm] → 5 Acetyl Coenzyme A [mitochondrion] + 3 FADH2 [mitochondrion] + 5 H+ [mitochondrion] + 5 NADH [mitochondrion] + Octanoyl Coenzyme A (N-C8:0 Coenzyme A) [mitochondrion]
   Genes: Acadm

1417. Beta oxidation of fatty acid
   5 CoA [mitochondrion] + 3 FAD [mitochondrion] + 5 H2O [mitochondrion] + Linoleic Coenzyme A [mitochondrion] + 5 NAD+ [mitochondrion] + 516.832 prot_Q07417 [cytoplasm] → 5 Acetyl Coenzyme A [mitochondrion] + 3 FADH2 [mitochondrion] + 5 H+ [mitochondrion] + 5 NADH [mitochondrion] + Octanoyl Coenzyme A (N-C8:0 Coenzyme A) [mitochondrion]
   Genes: Acads

1418. Fatty Acid Beta Oxidation (C18:2->C16:2), Mitochondrial
   CoA [mitochondrion] + FAD [mitochondrion] + H2O [mitochondrion] + Linoleic Coenzyme A [mitochondrion] + NAD+ [mitochondrion] + 0.000219595 prot_A0A0G2JER1 [cytoplasm] + 0.00336015 prot_B1AR28 [cytoplasm] + 0.00405221 prot_Q8BMS1 [cytoplasm] → Acetyl Coenzyme A [mitochondrion] + FADH2 [mitochondrion] + H+ [mitochondrion] + 7,10-Hexadecadienoyl Coenzyme A [mitochondrion] + NADH [mitochondrion]
   Genes: Acadvl and Hadha and Hadhb

1419. Fatty Acid Beta Oxidation (C16:2->C14:2), Mitochondrial
   CoA [mitochondrion] + FAD [mitochondrion] + H2O [mitochondrion] + 7,10-Hexadecadienoyl Coenzyme A [mitochondrion] + NAD+ [mitochondrion] + 0.000219595 prot_A0A0G2JER1 [cytoplasm] + 0.00336015 prot_B1AR28 [cytoplasm] + 0.00405221 prot_Q8BMS1 [cytoplasm] → Acetyl Coenzyme A [mitochondrion] + FADH2 [mitochondrion] + H+ [mitochondrion] + NADH [mitochondrion] + 5,8-Tetradecadienoyl Coenzyme A [mitochondrion]
   Genes: Acadvl and Hadha and Hadhb

1420. Fatty Acid Beta Oxidation (C18:2->C18:2Oh), Mitochondrial
   FAD [mitochondrion] + H2O [mitochondrion] + Linoleic Coenzyme A [mitochondrion] + 0.00336015 prot_B1AR28 [cytoplasm] + 0.00405221 prot_Q8BMS1 [cytoplasm] → 3-Hydroxyoctadecadienoyl Coenzyme A [mitochondrion] + FADH2 [mitochondrion]
   Genes: Acadvl and Hadha

1421. RE1516M
   FAD [mitochondrion] + Linoleic Coenzyme A [mitochondrion] + 71.26 prot_A0A0R4J083 [cytoplasm] → Trans,Cis,Cis-2,9,12-Octadecatrienoyl Coenzyme A [mitochondrion] + FADH2 [mitochondrion]
   Genes: Acadl

1422. RE1516M (reversible)
   Trans,Cis,Cis-2,9,12-Octadecatrienoyl Coenzyme A [mitochondrion] + FADH2 [mitochondrion] + 71.26 prot_A0A0R4J083 [cytoplasm] → FAD [mitochondrion] + Linoleic Coenzyme A [mitochondrion]
   Genes: Acadl

1423. RE1516M
   FAD [mitochondrion] + Linoleic Coenzyme A [mitochondrion] + 5.60607 prot_A2A848 [cytoplasm] → Trans,Cis,Cis-2,9,12-Octadecatrienoyl Coenzyme A [mitochondrion] + FADH2 [mitochondrion]
   Genes: Acox1

1424. RE1516M (reversible)
   Trans,Cis,Cis-2,9,12-Octadecatrienoyl Coenzyme A [mitochondrion] + FADH2 [mitochondrion] + 5.60607 prot_A2A848 [cytoplasm] → FAD [mitochondrion] + Linoleic Coenzyme A [mitochondrion]
   Genes: Acox1

1425. Enoyl Coenzyme A Hydratase
   Trans,Cis,Cis-2,9,12-Octadecatrienoyl Coenzyme A [mitochondrion] + H2O [mitochondrion] + 0.00154275 prot_Q8BH95 [cytoplasm] → (3S)-3-Hydroxylinoleoyl Coenzyme A [mitochondrion]
   Genes: Echs1

1426. 3-Hydroxyacyl Coenzyme A Dehydrogenase
   (3S)-3-Hydroxylinoleoyl Coenzyme A [mitochondrion] + NAD+ [mitochondrion] + 0.00405221 prot_Q8BMS1 [cytoplasm] → 3-Oxolinoleoyl Coenzyme A [mitochondrion] + H+ [mitochondrion] + NADH [mitochondrion]
   Genes: Hadha

1427. 3-Hydroxyacyl Coenzyme A Dehydrogenase
   (3S)-3-Hydroxylinoleoyl Coenzyme A [mitochondrion] + NAD+ [mitochondrion] + 0.112645 prot_P51660 [cytoplasm] → 3-Oxolinoleoyl Coenzyme A [mitochondrion] + H+ [mitochondrion] + NADH [mitochondrion]
   Genes: Hsd17b4

1428. 3-Hydroxyacyl Coenzyme A Dehydrogenase
   (3S)-3-Hydroxylinoleoyl Coenzyme A [mitochondrion] + NAD+ [mitochondrion] + 0.137958 prot_Q9R0Z4 [cytoplasm] → 3-Oxolinoleoyl Coenzyme A [mitochondrion] + H+ [mitochondrion] + NADH [mitochondrion]
   Genes: Ehhadh

1429. 3-Hydroxyacyl Coenzyme A Dehydrogenase
   (3S)-3-Hydroxylinoleoyl Coenzyme A [mitochondrion] + NAD+ [mitochondrion] + 0.00526876 prot_Q61425 [cytoplasm] → 3-Oxolinoleoyl Coenzyme A [mitochondrion] + H+ [mitochondrion] + NADH [mitochondrion]
   Genes: Hadh

1430. 3-Hydroxyacyl Coenzyme A Dehydrogenase
   (3S)-3-Hydroxylinoleoyl Coenzyme A [mitochondrion] + NAD+ [mitochondrion] + 1.87659 prot_A2AFQ2 [cytoplasm] → 3-Oxolinoleoyl Coenzyme A [mitochondrion] + H+ [mitochondrion] + NADH [mitochondrion]
   Genes: Hsd17b10

1431. 3-Hydroxyacyl Coenzyme A Dehydrogenase
   (3S)-3-Hydroxylinoleoyl Coenzyme A [mitochondrion] + NAD+ [mitochondrion] + 0.54371 prot_A0A0G2JER1 [cytoplasm] → 3-Oxolinoleoyl Coenzyme A [mitochondrion] + H+ [mitochondrion] + NADH [mitochondrion]
   Genes: Hadhb

1432. Enoyl Coenzyme A Hydratase (reversible)
   (3S)-3-Hydroxylinoleoyl Coenzyme A [mitochondrion] + 0.00154275 prot_Q8BH95 [cytoplasm] → Trans,Cis,Cis-2,9,12-Octadecatrienoyl Coenzyme A [mitochondrion] + H2O [mitochondrion]
   Genes: Echs1

1433. Enoyl Coenzyme A Hydratase
   Trans,Cis,Cis-2,9,12-Octadecatrienoyl Coenzyme A [mitochondrion] + H2O [mitochondrion] + 0.00405221 prot_Q8BMS1 [cytoplasm] → (3S)-3-Hydroxylinoleoyl Coenzyme A [mitochondrion]
   Genes: Hadha

1434. Enoyl Coenzyme A Hydratase (reversible)
   (3S)-3-Hydroxylinoleoyl Coenzyme A [mitochondrion] + 0.00405221 prot_Q8BMS1 [cytoplasm] → Trans,Cis,Cis-2,9,12-Octadecatrienoyl Coenzyme A [mitochondrion] + H2O [mitochondrion]
   Genes: Hadha

1435. Enoyl Coenzyme A Hydratase
   Trans,Cis,Cis-2,9,12-Octadecatrienoyl Coenzyme A [mitochondrion] + H2O [mitochondrion] + 0.00157104 prot_Q9R0Z4 [cytoplasm] → (3S)-3-Hydroxylinoleoyl Coenzyme A [mitochondrion]
   Genes: Ehhadh

1436. Enoyl Coenzyme A Hydratase (reversible)
   (3S)-3-Hydroxylinoleoyl Coenzyme A [mitochondrion] + 0.00157104 prot_Q9R0Z4 [cytoplasm] → Trans,Cis,Cis-2,9,12-Octadecatrienoyl Coenzyme A [mitochondrion] + H2O [mitochondrion]
   Genes: Ehhadh

1437. Enoyl Coenzyme A Hydratase
   Trans,Cis,Cis-2,9,12-Octadecatrienoyl Coenzyme A [mitochondrion] + H2O [mitochondrion] + 0.000219595 prot_A0A0G2JER1 [cytoplasm] → (3S)-3-Hydroxylinoleoyl Coenzyme A [mitochondrion]
   Genes: Hadhb

1438. Enoyl Coenzyme A Hydratase (reversible)
   (3S)-3-Hydroxylinoleoyl Coenzyme A [mitochondrion] + 0.000219595 prot_A0A0G2JER1 [cytoplasm] → Trans,Cis,Cis-2,9,12-Octadecatrienoyl Coenzyme A [mitochondrion] + H2O [mitochondrion]
   Genes: Hadhb

1439. Transport into the mitochondria (carnitine) (reversible)
   Linoleyl Carnitine [mitochondrion] + 3.13485 prot_Q7TPW6 [cytoplasm] → Linoleyl Carnitine [cytoplasm]
   Genes: Slc25a20

1440. Transport into the mitochondria (carnitine)
   Linoleyl Carnitine [cytoplasm] + 3.13485 prot_Q7TPW6 [cytoplasm] → Linoleyl Carnitine [mitochondrion]
   Genes: Slc25a20

1441. Beta oxidation of fatty acid
   5 CoA [mitochondrion] + 3 FAD [mitochondrion] + 5 H2O [mitochondrion] + (6Z,9Z)-Octadecadienoyl Coenzyme A [mitochondrion] + 5 NAD+ [mitochondrion] + 47.3706 prot_Q8BJT5 [cytoplasm] → 5 Acetyl Coenzyme A [mitochondrion] + 3 FADH2 [mitochondrion] + 5 H+ [mitochondrion] + 5 NADH [mitochondrion] + Octanoyl Coenzyme A (N-C8:0 Coenzyme A) [mitochondrion]
   Genes: Acadm

1442. Beta oxidation of fatty acid
   5 CoA [mitochondrion] + 3 FAD [mitochondrion] + 5 H2O [mitochondrion] + (6Z,9Z)-Octadecadienoyl Coenzyme A [mitochondrion] + 5 NAD+ [mitochondrion] + 516.832 prot_Q07417 [cytoplasm] → 5 Acetyl Coenzyme A [mitochondrion] + 3 FADH2 [mitochondrion] + 5 H+ [mitochondrion] + 5 NADH [mitochondrion] + Octanoyl Coenzyme A (N-C8:0 Coenzyme A) [mitochondrion]
   Genes: Acads

1443. Fatty Acid Beta Oxidation Trans (C18:2->C16:2), Mitochondrial
   CoA [mitochondrion] + FAD [mitochondrion] + H2O [mitochondrion] + (6Z,9Z)-Octadecadienoyl Coenzyme A [mitochondrion] + NAD+ [mitochondrion] + 0.000219595 prot_A0A0G2JER1 [cytoplasm] + 0.00336015 prot_B1AR28 [cytoplasm] + 0.00405221 prot_Q8BMS1 [cytoplasm] → Acetyl Coenzyme A [mitochondrion] + FADH2 [mitochondrion] + H+ [mitochondrion] + NADH [mitochondrion] + Trans7,10-Hexadecadienoyl Coenzyme A [mitochondrion]
   Genes: Acadvl and Hadha and Hadhb

1444. Fatty Acid Beta Oxidation (C16:2->C16:2Oh), Mitochondrial
   FAD [mitochondrion] + H2O [mitochondrion] + 0.00336015 prot_B1AR28 [cytoplasm] + 0.00405221 prot_Q8BMS1 [cytoplasm] + Trans7,10-Hexadecadienoyl Coenzyme A [mitochondrion] → 3-Hydroxy Trans7,10-Hexadecadienoyl Coenzyme A [mitochondrion] + FADH2 [mitochondrion]
   Genes: Acadvl and Hadha

1445. Fatty Acid Beta Oxidation Trans (C16:2->C14:2), Mitochondrial
   CoA [mitochondrion] + FAD [mitochondrion] + H2O [mitochondrion] + NAD+ [mitochondrion] + 0.000219595 prot_A0A0G2JER1 [cytoplasm] + 0.00336015 prot_B1AR28 [cytoplasm] + 0.00405221 prot_Q8BMS1 [cytoplasm] + Trans7,10-Hexadecadienoyl Coenzyme A [mitochondrion] → Acetyl Coenzyme A [mitochondrion] + FADH2 [mitochondrion] + H+ [mitochondrion] + NADH [mitochondrion] + Trans5,8Tetradecadienoyl Coenzyme A [mitochondrion]
   Genes: Acadvl and Hadha and Hadhb

1446. Fatty Acid Beta Oxidation (C14:2->C14:2Oh), Mitochondrial
   FAD [mitochondrion] + H2O [mitochondrion] + 0.00336015 prot_B1AR28 [cytoplasm] + 0.00405221 prot_Q8BMS1 [cytoplasm] + Trans5,8Tetradecadienoyl Coenzyme A [mitochondrion] → 3-Hydroxy Trans5,8Tetradecadienoyl Coenzyme A [mitochondrion] + FADH2 [mitochondrion]
   Genes: Acadvl and Hadha

1447. Fatty Acid Beta Oxidation Trans (C14:2->C12:2), Mitochondrial
   CoA [mitochondrion] + FAD [mitochondrion] + H2O [mitochondrion] + NAD+ [mitochondrion] + 0.000219595 prot_A0A0G2JER1 [cytoplasm] + 0.00336015 prot_B1AR28 [cytoplasm] + 0.00405221 prot_Q8BMS1 [cytoplasm] + Trans5,8Tetradecadienoyl Coenzyme A [mitochondrion] → Acetyl Coenzyme A [mitochondrion] + FADH2 [mitochondrion] + H+ [mitochondrion] + NADH [mitochondrion] + Trans3,6Dodecadienoyl Coenzyme A [mitochondrion]
   Genes: Acadvl and Hadha and Hadhb

1448. Isomerization Trans (C12:2), Mitochondrial
   0.014322 prot_A0A3Q4EC00 [cytoplasm] + Trans3,6Dodecadienoyl Coenzyme A [mitochondrion] → Trans2,6Dodecadienoyl Coenzyme A [mitochondrion]
   Genes: Eci1

1449. Fatty Acid Beta Oxidation Trans (C12:2->C10:1), Mitochondrial
   CoA [mitochondrion] + H2O [mitochondrion] + NAD+ [mitochondrion] + 0.00205032 prot_Q3UKH3 [cytoplasm] + 0.00168931 prot_Q61425 [cytoplasm] + 0.00154275 prot_Q8BH95 [cytoplasm] + Trans2,6Dodecadienoyl Coenzyme A [mitochondrion] → Acetyl Coenzyme A [mitochondrion] + H+ [mitochondrion] + NADH [mitochondrion] + Trans4Decenoyl Coenzyme A [mitochondrion]
   Genes: Echs1 and Hadh and Acaa2

1450. Fatty Acid Beta Oxidation Trans (C10:1->C10:2), Mitochondrial
   FAD [mitochondrion] + 63.42 prot_Q8BJT5 [cytoplasm] + Trans4Decenoyl Coenzyme A [mitochondrion] → Cis2Trans4Decadienoyl Coenzyme A [mitochondrion] + FADH2 [mitochondrion]
   Genes: Acadm

1451. Fatty Acid Beta Oxidation Trans (C10:2->C10:1), Mitochondrial
   Cis2Trans4Decadienoyl Coenzyme A [mitochondrion] + H+ [mitochondrion] + NADPH [mitochondrion] + 3.09874 prot_Q4FJK0 [cytoplasm] → 3-Decenoyl Coenzyme A [mitochondrion] + NADP+ [mitochondrion]
   Genes: Decr1

1452. Hydrolysis of Trans7, 10-Hexadecadienoylcoa to 7Z, 10Z-Hexadecadienoic Acid
   H2O [mitochondrion] + 0.154952 prot_Q6P2K2 [cytoplasm] + Trans7,10-Hexadecadienoyl Coenzyme A [mitochondrion] → CoA [mitochondrion] + H+ [mitochondrion] + 7Z,10Z-Hexadecadienoic Acid [mitochondrion]
   Genes: Acot2

1453. Hydrolysis of Trans7, 10-Hexadecadienoylcoa to 7Z, 10Z-Hexadecadienoic Acid
   H2O [mitochondrion] + 163.535 prot_G8DXH6 [cytoplasm] + Trans7,10-Hexadecadienoyl Coenzyme A [mitochondrion] → CoA [mitochondrion] + H+ [mitochondrion] + 7Z,10Z-Hexadecadienoic Acid [mitochondrion]
   Genes: Acot7

1454. Hydrolysis of Trans7, 10-Hexadecadienoylcoa to 7Z, 10Z-Hexadecadienoic Acid
   H2O [mitochondrion] + 148.982 prot_G3UXJ8 [cytoplasm] + Trans7,10-Hexadecadienoyl Coenzyme A [mitochondrion] → CoA [mitochondrion] + H+ [mitochondrion] + 7Z,10Z-Hexadecadienoic Acid [mitochondrion]
   Genes: Acot8

1455. Hydrolysis of Trans7, 10-Hexadecadienoylcoa to 7Z, 10Z-Hexadecadienoic Acid
   H2O [mitochondrion] + 0.047393 prot_Q4VA32 [cytoplasm] + Trans7,10-Hexadecadienoyl Coenzyme A [mitochondrion] → CoA [mitochondrion] + H+ [mitochondrion] + 7Z,10Z-Hexadecadienoic Acid [mitochondrion]
   Genes: Acot13

1456. Enoyl Coenzyme A Hydratase
   8 CoA [mitochondrion] + 6 FAD [mitochondrion] + 8 H2O [mitochondrion] + (6Z,9Z)-Octadecadienoyl Coenzyme A [mitochondrion] + 8 NAD+ [mitochondrion] + 0.0135787 prot_Q8VCH0 [cytoplasm] → 9 Acetyl Coenzyme A [mitochondrion] + 6 FADH2 [mitochondrion] + 8 H+ [mitochondrion] + 8 NADH [mitochondrion]
   Genes: Acaa1b

1457. Enoyl Coenzyme A Hydratase
   8 CoA [mitochondrion] + 6 FAD [mitochondrion] + 8 H2O [mitochondrion] + (6Z,9Z)-Octadecadienoyl Coenzyme A [mitochondrion] + 8 NAD+ [mitochondrion] + 1.53423 prot_Q3UKH3 [cytoplasm] → 9 Acetyl Coenzyme A [mitochondrion] + 6 FADH2 [mitochondrion] + 8 H+ [mitochondrion] + 8 NADH [mitochondrion]
   Genes: Acaa2

1458. Enoyl Coenzyme A Hydratase
   8 CoA [mitochondrion] + 6 FAD [mitochondrion] + 8 H2O [mitochondrion] + (6Z,9Z)-Octadecadienoyl Coenzyme A [mitochondrion] + 8 NAD+ [mitochondrion] + 0.124808 prot_Q8BTY0 [cytoplasm] → 9 Acetyl Coenzyme A [mitochondrion] + 6 FADH2 [mitochondrion] + 8 H+ [mitochondrion] + 8 NADH [mitochondrion]
   Genes: Acad9

1459. Enoyl Coenzyme A Hydratase
   8 CoA [mitochondrion] + 6 FAD [mitochondrion] + 8 H2O [mitochondrion] + (6Z,9Z)-Octadecadienoyl Coenzyme A [mitochondrion] + 8 NAD+ [mitochondrion] + 1.87659 prot_A2AFQ2 [cytoplasm] → 9 Acetyl Coenzyme A [mitochondrion] + 6 FADH2 [mitochondrion] + 8 H+ [mitochondrion] + 8 NADH [mitochondrion]
   Genes: Hsd17b10

1460. Enoyl Coenzyme A Hydratase
   8 CoA [mitochondrion] + 6 FAD [mitochondrion] + 8 H2O [mitochondrion] + (6Z,9Z)-Octadecadienoyl Coenzyme A [mitochondrion] + 8 NAD+ [mitochondrion] + 1.82078 prot_B1AR28 [cytoplasm] → 9 Acetyl Coenzyme A [mitochondrion] + 6 FADH2 [mitochondrion] + 8 H+ [mitochondrion] + 8 NADH [mitochondrion]
   Genes: Acadvl

1461. Enoyl Coenzyme A Hydratase
   8 CoA [mitochondrion] + 6 FAD [mitochondrion] + 8 H2O [mitochondrion] + (6Z,9Z)-Octadecadienoyl Coenzyme A [mitochondrion] + 8 NAD+ [mitochondrion] + 0.00405221 prot_Q8BMS1 [cytoplasm] → 9 Acetyl Coenzyme A [mitochondrion] + 6 FADH2 [mitochondrion] + 8 H+ [mitochondrion] + 8 NADH [mitochondrion]
   Genes: Hadha

1462. Enoyl Coenzyme A Hydratase
   8 CoA [mitochondrion] + 6 FAD [mitochondrion] + 8 H2O [mitochondrion] + (6Z,9Z)-Octadecadienoyl Coenzyme A [mitochondrion] + 8 NAD+ [mitochondrion] + 71.26 prot_A0A0R4J083 [cytoplasm] → 9 Acetyl Coenzyme A [mitochondrion] + 6 FADH2 [mitochondrion] + 8 H+ [mitochondrion] + 8 NADH [mitochondrion]
   Genes: Acadl

1463. Enoyl Coenzyme A Hydratase
   8 CoA [mitochondrion] + 6 FAD [mitochondrion] + 8 H2O [mitochondrion] + (6Z,9Z)-Octadecadienoyl Coenzyme A [mitochondrion] + 8 NAD+ [mitochondrion] + 47.3706 prot_Q8BJT5 [cytoplasm] → 9 Acetyl Coenzyme A [mitochondrion] + 6 FADH2 [mitochondrion] + 8 H+ [mitochondrion] + 8 NADH [mitochondrion]
   Genes: Acadm

1464. Enoyl Coenzyme A Hydratase
   8 CoA [mitochondrion] + 6 FAD [mitochondrion] + 8 H2O [mitochondrion] + (6Z,9Z)-Octadecadienoyl Coenzyme A [mitochondrion] + 8 NAD+ [mitochondrion] + 0.00154275 prot_Q8BH95 [cytoplasm] → 9 Acetyl Coenzyme A [mitochondrion] + 6 FADH2 [mitochondrion] + 8 H+ [mitochondrion] + 8 NADH [mitochondrion]
   Genes: Echs1

1465. Enoyl Coenzyme A Hydratase
   8 CoA [mitochondrion] + 6 FAD [mitochondrion] + 8 H2O [mitochondrion] + (6Z,9Z)-Octadecadienoyl Coenzyme A [mitochondrion] + 8 NAD+ [mitochondrion] + 0.54371 prot_A0A0G2JER1 [cytoplasm] → 9 Acetyl Coenzyme A [mitochondrion] + 6 FADH2 [mitochondrion] + 8 H+ [mitochondrion] + 8 NADH [mitochondrion]
   Genes: Hadhb

1466. Enoyl Coenzyme A Hydratase
   8 CoA [mitochondrion] + 6 FAD [mitochondrion] + 8 H2O [mitochondrion] + (6Z,9Z)-Octadecadienoyl Coenzyme A [mitochondrion] + 8 NAD+ [mitochondrion] + 0.00526876 prot_Q61425 [cytoplasm] → 9 Acetyl Coenzyme A [mitochondrion] + 6 FADH2 [mitochondrion] + 8 H+ [mitochondrion] + 8 NADH [mitochondrion]
   Genes: Hadh

1467. Transport into the mitochondria (carnitine) (reversible)
   6Z,9Z-Octadecadienoylcarnitine [mitochondrion] + 0.984743 prot_Q7TPW6 [cytoplasm] → 6Z,9Z-Octadecadienoylcarnitine [cytoplasm]
   Genes: Slc25a20

1468. Transport into the mitochondria (carnitine)
   6Z,9Z-Octadecadienoylcarnitine [cytoplasm] + 0.984743 prot_Q7TPW6 [cytoplasm] → 6Z,9Z-Octadecadienoylcarnitine [mitochondrion]
   Genes: Slc25a20

1469. Beta oxidation of long chain fatty acid (odd chain)
   CoA [mitochondrion] + FAD [mitochondrion] + H2O [mitochondrion] + Heptadecanoyl Coenzyme A [mitochondrion] + NAD+ [mitochondrion] + 0.000219595 prot_A0A0G2JER1 [cytoplasm] + 0.00336015 prot_B1AR28 [cytoplasm] + 0.00405221 prot_Q8BMS1 [cytoplasm] → Acetyl Coenzyme A [mitochondrion] + FADH2 [mitochondrion] + H+ [mitochondrion] + NADH [mitochondrion] + Pentadecanoyl Coenzyme A [mitochondrion]
   Genes: Acadvl and Hadha and Hadhb

1470. Beta oxidation of long chain fatty acid (odd chain)
   7 CoA [mitochondrion] + 7 FAD [mitochondrion] + 7 H2O [mitochondrion] + Heptadecanoyl Coenzyme A [mitochondrion] + 7 NAD+ [mitochondrion] + 47.3706 prot_Q8BJT5 [cytoplasm] → 7 Acetyl Coenzyme A [mitochondrion] + 7 FADH2 [mitochondrion] + 7 H+ [mitochondrion] + 7 NADH [mitochondrion] + Propanoyl Coenzyme A [mitochondrion]
   Genes: Acadm

1471. Medium-Chain Acyl Coenzyme A Dehydrogenase
   FAD [mitochondrion] + Heptadecanoyl Coenzyme A [mitochondrion] + 2.59972 prot_B1AR28 [cytoplasm] → (2E)-Heptadecenoyl Coenzyme A [mitochondrion] + FADH2 [mitochondrion]
   Genes: Acadvl

1472. Enoyl Coenzyme A Hydratase
   (2E)-Heptadecenoyl Coenzyme A [mitochondrion] + H2O [mitochondrion] + 0.00405221 prot_Q8BMS1 [cytoplasm] → 3-Hydroxyheptadecanoyl Coenzyme A [mitochondrion]
   Genes: Hadha

1473. 3-Hydroxyacyl Coenzyme A Dehydrogenase
   3-Hydroxyheptadecanoyl Coenzyme A [mitochondrion] + NAD+ [mitochondrion] + 1.87659 prot_A2AFQ2 [cytoplasm] → 3-Oxoheptadecanoyl Coenzyme A [mitochondrion] + H+ [mitochondrion] + NADH [mitochondrion]
   Genes: Hsd17b10

1474. Acetyl Coenzyme A C-Acyltransferase
   3-Oxoheptadecanoyl Coenzyme A [mitochondrion] + CoA [mitochondrion] + 0.00405221 prot_Q8BMS1 [cytoplasm] → Acetyl Coenzyme A [mitochondrion] + Pentadecanoyl Coenzyme A [mitochondrion]
   Genes: Hadha

1475. Acetyl Coenzyme A C-Acyltransferase
   3-Oxoheptadecanoyl Coenzyme A [mitochondrion] + CoA [mitochondrion] + 0.673437 prot_A0A0G2JER1 [cytoplasm] → Acetyl Coenzyme A [mitochondrion] + Pentadecanoyl Coenzyme A [mitochondrion]
   Genes: Hadhb

Subsystem: Fatty acid oxidation